One subsystem of Published model iRR1083, a genome-scale metabolic model of Salmonella enterica subsp. enterica serovar Typhimurium str. LT2: 4 reactions and 7 genes.
The model file names no subsystems; reactions are grouped by the subsystem or pathway that their identifiers have in BiGG, VMH, KEGG or MetaCyc, so a group may be only a fragment of its pathway.

reaction | equation | compartment | EC | gene rule | PMID
Fatty acid oxidation tetradecanoate | ATP + 7 CoA + 6 FAD + 6 H2O + 6 NAD+ + tetradecanoate C140 → 7 Acetyl CoA + AMP + 6 FADH2 + 6 H + 6 Nicotinamide adenine dinucleotide reduced + Diphosphate | cytosol | - | (yafH [STM0309] and yfcY [STM2389] and yfcX [STM2388] and ydiD [STM1350]) or (fadA [STM3982] and fadB [STM3983] and fadD [STM1818] and yafH [STM0309]) | -
Fatty acid oxidation octadecenoate | ATP + 9 CoA + 7 FAD + 8 H2O + 8 NAD+ + octadecenoate n C181 → 9 Acetyl CoA + AMP + 7 FADH2 + 8 H + 8 Nicotinamide adenine dinucleotide reduced + Diphosphate | cytosol | - | (yafH [STM0309] and yfcY [STM2389] and yfcX [STM2388] and ydiD [STM1350]) or (fadA [STM3982] and fadB [STM3983] and fadD [STM1818] and yafH [STM0309]) | -
Fatty acid oxidation n C160 | ATP + 8 CoA + 7 FAD + 7 H2O + hexadecanoate n C160 + 7 NAD+ → 8 Acetyl CoA + AMP + 7 FADH2 + 7 H + 7 Nicotinamide adenine dinucleotide reduced + Diphosphate | cytosol | - | (yafH [STM0309] and yfcY [STM2389] and yfcX [STM2388] and ydiD [STM1350]) or (fadA [STM3982] and fadB [STM3983] and fadD [STM1818] and yafH [STM0309]) | -
Fatty acid oxidation octadecanoate | ATP + 9 CoA + 8 FAD + 8 H2O + 8 NAD+ + octadecanoate n C180 → 9 Acetyl CoA + AMP + 8 FADH2 + 8 H + 8 Nicotinamide adenine dinucleotide reduced + Diphosphate | cytosol | - | (yafH [STM0309] and yfcY [STM2389] and yfcX [STM2388] and ydiD [STM1350]) or (fadA [STM3982] and fadB [STM3983] and fadD [STM1818] and yafH [STM0309]) | -

Subsystem: Fatty Acid Metabolism